# De Novo Triacylglycerol Biosynthesis TG(i-20:0/i-18:0/i-19:0) (SMP0111245, PW112288)

Organism: Bos taurus
Category: Metabolite Pathway / Metabolic
Propagated by homology from SMP0040558

## Summary
A triglyceride (TG, triacylglycerol, TAG, or triacylglyceride) is an ester derived from glycerol and three fatty acids. Triglycerides are the main constituents of body fat in humans and other animals, as well as vegetable fat. They are also present in the blood to enable the bidirectional transference of adipose fat and blood glucose from the liver, and are a major component of human skin oils (Wikipedia). De novo biosynthesis of triglycerides is also known as the phosphatidic acid pathway, and it is mainly associated with the liver and adipose tissue. All membrane-localized enzymes are coloured dark green in the image. First, dihydroxyacetone phosphate (or glycerone phosphate) from glycolysis is used by the cytosolic enzyme glycerol-3-phosphate dehydrogenase [NAD(+)] to synthesize sn-glycerol 3-phosphate. Second, the mitochondrial outer membrane enzyme glycerol-3-phosphate acyltransferase esterifies an acyl-group to the sn-1 position of sn-glycerol 3-phosphate to form 1-acyl-sn-glycerol 3-phosphate (lysophosphatidic acid or LPA). The next three steps are localized to the endoplasmic reticulum membrane. The enzyme 1-acyl-sn-glycerol-3-phosphate acyltransferase converts LPA into phosphatidic acid (1,2-diacyl-sn-glycerol 3-phosphate) by esterifying an acyl-group to the sn-2 position of the glycerol backbone. Next, magnesium-dependent phosphatidate phosphatase catalyzes the conversion of phosphatidic acid into diacylglycerol. Last, the enzyme diacylglycerol O-acyltransferase synthesizes triacylglycerol from diacylglycerol and a fatty acyl-CoA.

## Reactions
1. NADH + Dihydroxyacetone phosphate + Hydrogen Ion => NAD + Glycerol 3-phosphate; catalyst: Glycerol-3-phosphate dehydrogenase [NAD(+)], cytoplasmic (GPD1)
2. Isoeicosanoyl-CoA + Glycerol 3-phosphate => Coenzyme A + LPA(i-20:0/0:0); catalyst: Dihydroxyacetone phosphate acyltransferase (GNPAT)
3. Transport: LPA(i-20:0/0:0) [Mitochondrial Outer Membrane] => LPA(i-20:0/0:0) [Endoplasmic Reticulum Membrane]
4. LPA(i-20:0/0:0) + Isooctadecanoyl-CoA => Coenzyme A + PA(i-20:0/i-18:0); catalyst: 1-acyl-sn-glycerol-3-phosphate acyltransferase alpha (AGPAT1)
5. Water + PA(i-20:0/i-18:0) => DG(i-20:0/i-18:0/0:0) + Phosphate; catalyst: Lipin 1 (LPIN1)
6. DG(i-20:0/i-18:0/0:0) + Isononadecanoyl-CoA => Coenzyme A + TG(i-20:0/i-18:0/i-19:0); catalyst: Diacylglycerol O-acyltransferase 1 (DGAT1)

## Linked pathways
Glycolysis via Dihydroxyacetone phosphate

## Proteins
Glycerol-3-phosphate dehydrogenase [NAD(+)], cytoplasmic (GPD1, Q5EA88); Dihydroxyacetone phosphate acyltransferase (GNPAT, A4IF87); Lipin 1 (LPIN1, E1BPE8); Diacylglycerol O-acyltransferase 1 (DGAT1, Q8MK44); 1-acyl-sn-glycerol-3-phosphate acyltransferase alpha (AGPAT1, Q95JH2)

## Metabolites
Coenzyme A; DG(i-20:0/i-18:0/0:0); Dihydroxyacetone phosphate; Glycerol 3-phosphate; Hydrogen Ion; Isoeicosanoyl-CoA; Isononadecanoyl-CoA; Isooctadecanoyl-CoA; LPA(i-20:0/0:0); NAD; NADH; PA(i-20:0/i-18:0); Phosphate; TG(i-20:0/i-18:0/i-19:0); Water

## References
PMID 8944226, PMID 16305752, PMID 11860120, PMID 19393038, PMID 11827942, PMID 12077321